# De Novo Triacylglycerol Biosynthesis TG(14:0/14:1(9Z)/18:3(9Z,12Z,15Z)) (SMP0063938, PW064948)

Organism: Mus musculus
Category: Metabolic

## Steps
1. NADH + Dihydroxyacetone phosphate + Hydrogen Ion => NAD + Glycerol 3-phosphate; catalysed by Glycerol-3-phosphate dehydrogenase [NAD(+)], cytoplasmic (Gpd1)
2. Tetradecanoyl-CoA + Glycerol 3-phosphate => Coenzyme A + LPA(14:0/0:0); catalysed by Glycerol-3-phosphate acyltransferase 1, mitochondrial (Gpam)
3. Transport: LPA(14:0/0:0) [Mitochondrial Outer Membrane] => LPA(14:0/0:0) [Endoplasmic Reticulum Membrane]
4. LPA(14:0/0:0) + Myristoleoyl-CoA => Coenzyme A + PA(14:0/14:1(9Z)); catalysed by 1-acyl-sn-glycerol-3-phosphate acyltransferase beta (Agpat2)
5. PA(14:0/14:1(9Z)) + Water => DG(14:0/14:1(9Z)/0:0) + Phosphate; catalysed by Phosphatidate phosphatase LPIN1 (Lpin1)
6. alpha-Linolenoyl-CoA + DG(14:0/14:1(9Z)/0:0) => Coenzyme A + TG(14:0/14:1(9Z)/18:3(9Z,12Z,15Z)); catalysed by Diacylglycerol O-acyltransferase 1 (Dgat1)

## Linked pathways
Glycolysis via Dihydroxyacetone phosphate

## Proteins
Diacylglycerol O-acyltransferase 1 (Dgat1, Q9Z2A7); Glycerol-3-phosphate acyltransferase 1, mitochondrial (Gpam, Q61586); Phosphatidate phosphatase LPIN1 (Lpin1, Q91ZP3); 1-acyl-sn-glycerol-3-phosphate acyltransferase beta (Agpat2, Q8K3K7); Glycerol-3-phosphate dehydrogenase [NAD(+)], cytoplasmic (Gpd1, P13707)

## Metabolites
Coenzyme A; DG(14:0/14:1(9Z)/0:0); Dihydroxyacetone phosphate; Glycerol 3-phosphate; Hydrogen Ion; LPA(14:0/0:0); Myristoleoyl-CoA; NAD; NADH; PA(14:0/14:1(9Z)); Phosphate; TG(14:0/14:1(9Z)/18:3(9Z,12Z,15Z)); Tetradecanoyl-CoA; Water; alpha-Linolenoyl-CoA

## Description
A triglyceride (TG, triacylglycerol, TAG, or triacylglyceride) is an ester derived from glycerol and three fatty acids. Triglycerides are the main constituents of body fat in humans and other animals, as well as vegetable fat. They are also present in the blood to enable the bidirectional transference of adipose fat and blood glucose from the liver, and are a major component of human skin oils (Wikipedia). De novo biosynthesis of triglycerides is also known as the phosphatidic acid pathway, and it is mainly associated with the liver and adipose tissue. All membrane-localized enzymes are coloured dark green in the image. First, dihydroxyacetone phosphate (or glycerone phosphate) from glycolysis is used by the cytosolic enzyme glycerol-3-phosphate dehydrogenase [NAD(+)] to synthesize sn-glycerol 3-phosphate. Second, the mitochondrial outer membrane enzyme glycerol-3-phosphate acyltransferase esterifies an acyl-group to the sn-1 position of sn-glycerol 3-phosphate to form 1-acyl-sn-glycerol 3-phosphate (lysophosphatidic acid or LPA). The next three steps are localized to the endoplasmic reticulum membrane. The enzyme 1-acyl-sn-glycerol-3-phosphate acyltransferase converts LPA into phosphatidic acid (1,2-diacyl-sn-glycerol 3-phosphate) by esterifying an acyl-group to the sn-2 position of the glycerol backbone. Next, magnesium-dependent phosphatidate phosphatase catalyzes the conversion of phosphatidic acid into diacylglycerol. Last, the enzyme diacylglycerol O-acyltransferase synthesizes triacylglycerol from diacylglycerol and a fatty acyl-CoA.